One subsystem of Path2Models BMID000000142355, a genome-scale metabolic model of Faecalibacterium prausnitzii SL3/3: 20 reactions and 16 genes.
The model assigns no subsystems; reactions are grouped by the KEGG pathway of their KEGG reaction, so a group may be only a fragment of its pathway. Arrows are two-way because the pipeline did not curate directions.

1. ATP:L-aspartate 4-phosphotransferase, EC 2.7.2.4
   ATP + L-aspartate(1-) ⇌ 4-phosphonato-L-aspartic acid(2-) + ADP  (intracellular)
   Genes: FPR_21080

2. L-Aspartate-4-semialdehyde:NADP+ oxidoreductase (phosphorylating), EC 1.2.1.11
   H(+) + 4-phosphonato-L-aspartic acid(2-) + NADPH ⇌ L-aspartate 4-semialdehyde + NADP(+) + phosphate  (intracellular)
   Genes: FPR_30550

3. L-Homoserine:NAD+ oxidoreductase, EC 1.1.1.3
   H(+) + NADH(2-) + L-aspartate 4-semialdehyde ⇌ L-homoserine zwitterion + NAD(+)  (intracellular)
   Genes: FPR_21060

4. ATP:L-homoserine O-phosphotransferase, EC 2.7.1.39
   H(+) + O-phosphonato-L-homoserine(2-) + ADP ⇌ ATP + L-homoserine zwitterion  (intracellular)
   Genes: FPR_21070

5. L-homoserine:NADP+ oxidoreductase, EC 1.1.1.3
   H(+) + L-aspartate 4-semialdehyde + NADPH ⇌ L-homoserine zwitterion + NADP(+)  (intracellular)
   Genes: FPR_21060

6. D-Glycerate:NADP+ 2-oxidoreductase, EC 1.1.1.79, 1.1.1.81, 1.1.1.92
   H(+) + 3-hydroxypyruvate + NADPH ⇌ D-glycerate + NADP(+)  (intracellular)
   Genes: FPR_20120

7. D-Glycerate:NAD+ 2-oxidoreductase, EC 1.1.1.26, 1.1.1.29, 1.1.1.79, 1.1.1.81
   H(+) + NADH(2-) + 3-hydroxypyruvate ⇌ D-glycerate + NAD(+)  (intracellular)
   Genes: FPR_20120

8. 3-Phospho-D-glycerate:NAD+ 2-oxidoreductase, EC 1.1.1.95
   H(+) + NADH(2-) + 3-phospho-hydroxypyruvate ⇌ 3-phospho-D-glycerate + NAD(+)  (intracellular)
   Genes: FPR_01890

9. 2-Phospho-D-glycerate 2,3-phosphomutase, EC 5.4.2.1, 5.4.2.4
   3-phospho-D-glycerate ⇌ 2-phospho-D-glycerate  (intracellular)
   Genes: FPR_08730 or FPR_25880

10. 3-Phosphoserine:2-oxoglutarate aminotransferase, EC 2.6.1.52
   2-oxoglutarate + O-phospho-L-serine ⇌ 3-phospho-hydroxypyruvate + L-glutamate  (intracellular)
   Genes: FPR_01900

11. L-threonine ammonia-lyase (2-oxobutanoate-forming), EC 4.3.1.19
   NH4(+) + 2-oxobutanoate ⇌ L-threonine zwitterion  (intracellular)
   Genes: FPR_15860

12. L-threonine acetaldehyde-lyase (glycine-forming), EC 4.1.2.48, 4.1.2.5
   glycine + acetaldehyde ⇌ L-threonine zwitterion  (intracellular)
   Genes: FPR_03100

13. O-phospho-L-homoserine phosphate-lyase (adding water;L-threonine-forming), EC 4.2.3.1, 4.2.99.2
   O-phosphonato-L-homoserine(2-) + H2O ⇌ L-threonine zwitterion + phosphate  (intracellular)
   Genes: FPR_31290

14. L-serine ammonia-lyase, EC 4.2.1.13, 4.3.1.15, 4.3.1.17, 4.3.1.19
   NH4(+) + pyruvate ⇌ L-serine  (intracellular)
   Genes: FPR_09450 or FPR_15860

15. 5,10-Methylenetetrahydrofolate:glycine hydroxymethyltransferase, EC 2.1.2.1
   (6R)-5,10-methylenetetrahydrofolate + H2O + glycine ⇌ L-serine + (6S)-5,6,7,8-tetrahydrofolate  (intracellular)
   Genes: FPR_28030

16. L-Serine:glyoxylate aminotransferase, EC 2.6.1.45
   L-serine + glyoxylate ⇌ glycine + 3-hydroxypyruvate  (intracellular)
   Genes: FPR_28030

17. L-Allothreonine acetaldehyde-lyase, EC 4.1.2.48, 4.1.2.49, 4.1.2.5
   glycine + acetaldehyde ⇌ L-allothreonine zwitterion  (intracellular)
   Genes: FPR_03100

18. S-aminomethyldihydrolipoylprotein:(6S)-tetrahydrofolate aminomethyltransferase (ammonia-forming), EC 2.1.2.10
   NH4(+) + dihydrolipoylprotein + (6R)-5,10-methylenetetrahydrofolate ⇌ (6S)-5,6,7,8-tetrahydrofolate + S(8)-aminomethyldihydrolipoylprotein  (intracellular)
   Genes: FPR_28030

19. D-serine ammonia-lyase, EC 4.3.1.18
   NH4(+) + pyruvate ⇌ D-serine zwitterion  (intracellular)
   Genes: FPR_21220

20. Trimethylaminoacetate:L-homosysteine S-methyltransferase, EC 2.1.1.5
   homocysteine zwitterion + betaine ⇌ N,N-dimethylglycine zwitterion + L-methionine zwitterion  (intracellular)
   Genes: FPR_04840

Subsystem: Glycine, serine and threonine metabolism